Glucocorticoid biosynthesis in Homo sapiens
Subsystem of Generic genome-scale metabolic model of Homo sapiens (jyryu3161/troppo), a genome-scale metabolic model of Homo sapiens. It holds 4 reactions and 3 genes.

1. Steroid 17Alpha-Monooxygenase (HMR_1981), EC 1.14.99.9
   H+ + NADPH + O2 + progesterone => 17alpha-hydroxyprogesterone + H2O + NADP+  (cytosol)
   Genes: CYP17A1
   Evidence: PMID 10406467

2. HMR_1985, EC 1.14.99.-
   17alpha-hydroxyprogesterone + NADPH + O2 => 4-androstene-3,17-dione + acetate + H2O + NADP+  (cytosol)
   Genes: CYP17A1 or BCO2
   Evidence: PMID 7578007, 10049998, 10049998, 7578007

3. HMR_1987, EC 1.14.99.-
   17alpha-hydroxyprogesterone + NADPH + O2 <=> 4-androstene-3,17-dione + acetate + H2O + NADP+  (endoplasmic reticulum)
   Genes: CYP17A1 or BCO2
   Evidence: PMID 7578007, 10049998, 10049998, 7578007

4. 11Beta-Hydroxysteroid Dehydrogenase (HMR_1996), EC 1.1.1.146
   cortisol + NADP+ => cortisone + H+ + NADPH  (cytosol)
   Genes: HSD11B1
   Evidence: PMID 1885595

Genes: CYP17A1, BCO2, HSD11B1